ecModel (SysBioChalmers/EnzymeConstrained_humanModels): Galactose metabolism
Organism: Homo sapiens
50 reactions and 20 genes.

1. (arm) (arm_HMR_4130)
   ATP + galactose => pmet_HMR_4130  (cytosol)
   Genes: GALK1 or GALK2

2. (No1) (HMR_4130No1)
   pmet_HMR_4130 [cytosol] + 3.1928e-05 prot_P51570 [extracellular] => ADP [cytosol] + alpha-D-galactose-1-phosphate [cytosol]
   Genes: GALK1

3. (No1) (HMR_8767No1)
   alpha-D-galactose-1-phosphate [cytosol] + UTP [cytosol] + 2.8345e-06 prot_P07902 [extracellular] => PPi [cytosol] + UDP-galactose [cytosol]
   Genes: GALT

4. (No1) (HMR_4128No1)
   UDP-galactose [cytosol] + 4.4587e-09 prot_Q14376 [extracellular] => UDP-glucose [cytosol]
   Genes: GALE

5. (No1) (HMR_4132No1)
   galactose-1-phosphate [cytosol] + UDP-glucose [cytosol] + 2.8345e-06 prot_P07902 [extracellular] => glucose-1-phosphate [cytosol] + UDP-galactose [cytosol]
   Genes: GALT

6. (No1) (HMR_3944No1)
   glucose-1-phosphate [cytosol] + UTP [cytosol] + 2.9728e-06 prot_Q16851 [extracellular] => PPi [cytosol] + UDP-glucose [cytosol]
   Genes: UGP2

7. (reversible) (No1) (HMR_4128_REVNo1)
   UDP-glucose [cytosol] + 4.4587e-09 prot_Q14376 [extracellular] => UDP-galactose [cytosol]
   Genes: GALE

8. (No1) (HMR_4131No1)
   glucose-1-phosphate [cytosol] + UDP-galactose [cytosol] + 9.8155e-07 prot_P07902 [extracellular] => alpha-D-galactose-1-phosphate [cytosol] + UDP-glucose [cytosol]
   Genes: GALT

9. (reversible) (No1) (HMR_4131_REVNo1)
   alpha-D-galactose-1-phosphate [cytosol] + UDP-glucose [cytosol] + 2.8345e-06 prot_P07902 [extracellular] => glucose-1-phosphate [cytosol] + UDP-galactose [cytosol]
   Genes: GALT

10. (No2) (HMR_4130No2)
   pmet_HMR_4130 [cytosol] + 0.00011111 prot_Q01415 [extracellular] => ADP [cytosol] + alpha-D-galactose-1-phosphate [cytosol]
   Genes: GALK2

11. (arm) (arm_HMR_4303)
   H2O + sucrose => pmet_HMR_4303  (extracellular)
   Genes: GAA or GANC

12. (No1) (HMR_4303No1)
   3.2873e-07 prot_P10253 + pmet_HMR_4303 => fructose + glucose  (extracellular)
   Genes: GAA

13. (No2) (HMR_4303No2)
   3.2873e-07 prot_Q8TET4 + pmet_HMR_4303 => fructose + glucose  (extracellular)
   Genes: GANC

14. (arm) (arm_HMR_4414)
   ATP + galactose => pmet_HMR_4414  (cytosol)
   Genes: GALK1 or GALK2 or FAM227B

15. (No1) (HMR_4414No1)
   3.1928e-05 prot_P51570 [extracellular] + pmet_HMR_4414 [cytosol] => ADP [cytosol] + galactose-1-phosphate [cytosol]
   Genes: GALK1

16. (No2) (HMR_4414No2)
   0.00011111 prot_Q01415 [extracellular] + pmet_HMR_4414 [cytosol] => ADP [cytosol] + galactose-1-phosphate [cytosol]
   Genes: GALK2

17. (No3) (HMR_4414No3)
   pmet_HMR_4414 [cytosol] + 3.1928e-05 prot_Q96M60 [extracellular] => ADP [cytosol] + galactose-1-phosphate [cytosol]
   Genes: FAM227B

18. (arm) (arm_HMR_4415)
   H2O + lactose => pmet_HMR_4415  (extracellular)
   Genes: GLB1L or GLB1

19. (No1) (HMR_4415No1)
   pmet_HMR_4415 + 8.2183e-06 prot_Q6UWU2 => galactose + glucose  (extracellular)
   Genes: GLB1L

20. (No2) (HMR_4415No2)
   pmet_HMR_4415 + 4.4092e-08 prot_P16278 => galactose + glucose  (extracellular)
   Genes: GLB1

21. (arm) (arm_HMR_4416)
   galactosylglycerol + H2O => pmet_HMR_4416  (extracellular)
   Genes: GLA or GLB1 or RPL36A

22. (No1) (HMR_4416No1)
   pmet_HMR_4416 + 2.7778e-11 prot_P06280 => galactose + glycerol  (extracellular)
   Genes: GLA

23. (No2) (HMR_4416No2)
   1.9069e-06 prot_P16278 + pmet_HMR_4416 => galactose + glycerol  (extracellular)
   Genes: GLB1

24. (No3) (HMR_4416No3)
   pmet_HMR_4416 + 2.7778e-11 prot_P83881 => galactose + glycerol  (extracellular)
   Genes: RPL36A

25. (arm) (arm_HMR_7674)
   glucose + UDP-galactose => pmet_HMR_7674  (Golgi apparatus)
   Genes: B4GALT1 or B4GALT2

26. (No1) (HMR_7674No1)
   pmet_HMR_7674 [Golgi apparatus] + 5.4616e-08 prot_P15291 [extracellular] => lactose [Golgi apparatus] + UDP [Golgi apparatus]
   Genes: B4GALT1

27. (No2) (HMR_7674No2)
   pmet_HMR_7674 [Golgi apparatus] + 5.4616e-08 prot_O60909 [extracellular] => lactose [Golgi apparatus] + UDP [Golgi apparatus]
   Genes: B4GALT2

28. (No1) (HMR_8761No1)
   ATP [cytosol] + D-tagatose [cytosol] + 2.5025e-05 prot_P50053 [extracellular] => ADP [cytosol] + D-tagatose-6-phosphate [cytosol]
   Genes: KHK

29. (arm) (arm_HMR_4775)
   D-tagatose-6-phosphate + ITP => pmet_HMR_4775  (cytosol)
   Genes: PFKP or PFKL or PFKM

30. (No1) (HMR_4775No1)
   7.7809e-07 prot_Q01813 [extracellular] + pmet_HMR_4775 [cytosol] => IDP [cytosol] + tagatose-1,6-bisphosphate [cytosol]
   Genes: PFKP

31. (reversible) (arm) (arm_HMR_4775_REV)
   IDP + tagatose-1,6-bisphosphate => pmet_HMR_4775_REV  (cytosol)
   Genes: PFKP or PFKL or PFKM

32. (reversible) (No1) (HMR_4775_REVNo1)
   7.7809e-07 prot_Q01813 [extracellular] + pmet_HMR_4775_REV [cytosol] => D-tagatose-6-phosphate [cytosol] + ITP [cytosol]
   Genes: PFKP

33. (arm) (arm_HMR_8762)
   D-tagatose-6-phosphate => pmet_HMR_8762  (cytosol)
   Genes: ALDOC or ALDOA

34. (No1) (HMR_8762No1)
   4.6529e-06 prot_P09972 [extracellular] + pmet_HMR_8762 [cytosol] => DHAP [cytosol] + glyceraldehyde [cytosol]
   Genes: ALDOC

35. (reversible) (arm) (arm_HMR_8762_REV)
   DHAP + glyceraldehyde => pmet_HMR_8762_REV  (cytosol)
   Genes: ALDOC or ALDOA

36. (reversible) (No1) (HMR_8762_REVNo1)
   4.6529e-06 prot_P09972 [extracellular] + pmet_HMR_8762_REV [cytosol] => D-tagatose-6-phosphate [cytosol]
   Genes: ALDOC

37. (reversible) (arm) (arm_HMR_4774_REV)
   CTP + D-tagatose-6-phosphate => pmet_HMR_4774_REV  (cytosol)
   Genes: PFKP or PFKL or PFKM

38. (reversible) (No1) (HMR_4774_REVNo1)
   7.7809e-07 prot_Q01813 [extracellular] + pmet_HMR_4774_REV [cytosol] => CDP [cytosol] + tagatose-1,6-bisphosphate [cytosol]
   Genes: PFKP

39. (arm) (arm_HMR_4774)
   CDP + tagatose-1,6-bisphosphate => pmet_HMR_4774  (cytosol)
   Genes: PFKP or PFKL or PFKM

40. (No1) (HMR_4774No1)
   7.7809e-07 prot_Q01813 [extracellular] + pmet_HMR_4774 [cytosol] => CTP [cytosol] + D-tagatose-6-phosphate [cytosol]
   Genes: PFKP

41. (No2) (HMR_4774No2)
   7.7809e-07 prot_P17858 [extracellular] + pmet_HMR_4774 [cytosol] => CTP [cytosol] + D-tagatose-6-phosphate [cytosol]
   Genes: PFKL

42. (No3) (HMR_4774No3)
   7.7809e-07 prot_P08237 [extracellular] + pmet_HMR_4774 [cytosol] => CTP [cytosol] + D-tagatose-6-phosphate [cytosol]
   Genes: PFKM

43. (reversible) (No2) (HMR_4774_REVNo2)
   7.7809e-07 prot_P17858 [extracellular] + pmet_HMR_4774_REV [cytosol] => CDP [cytosol] + tagatose-1,6-bisphosphate [cytosol]
   Genes: PFKL

44. (reversible) (No3) (HMR_4774_REVNo3)
   7.7809e-07 prot_P08237 [extracellular] + pmet_HMR_4774_REV [cytosol] => CDP [cytosol] + tagatose-1,6-bisphosphate [cytosol]
   Genes: PFKM

45. (reversible) (No2) (HMR_8762_REVNo2)
   4.6529e-06 prot_P04075 [extracellular] + pmet_HMR_8762_REV [cytosol] => D-tagatose-6-phosphate [cytosol]
   Genes: ALDOA

46. (No2) (HMR_8762No2)
   4.6529e-06 prot_P04075 [extracellular] + pmet_HMR_8762 [cytosol] => DHAP [cytosol] + glyceraldehyde [cytosol]
   Genes: ALDOA

47. (reversible) (No2) (HMR_4775_REVNo2)
   7.7809e-07 prot_P17858 [extracellular] + pmet_HMR_4775_REV [cytosol] => D-tagatose-6-phosphate [cytosol] + ITP [cytosol]
   Genes: PFKL

48. (reversible) (No3) (HMR_4775_REVNo3)
   7.7809e-07 prot_P08237 [extracellular] + pmet_HMR_4775_REV [cytosol] => D-tagatose-6-phosphate [cytosol] + ITP [cytosol]
   Genes: PFKM

49. (No2) (HMR_4775No2)
   7.7809e-07 prot_P17858 [extracellular] + pmet_HMR_4775 [cytosol] => IDP [cytosol] + tagatose-1,6-bisphosphate [cytosol]
   Genes: PFKL

50. (No3) (HMR_4775No3)
   7.7809e-07 prot_P08237 [extracellular] + pmet_HMR_4775 [cytosol] => IDP [cytosol] + tagatose-1,6-bisphosphate [cytosol]
   Genes: PFKM